AGORA2 Escherichia coli 89 0511: Fluorobenzoate degradation
Organism: Escherichia coli 89 0511
3 reactions and 1 gene.

- 3-Fluorocyclohexadiene-cis,cis-1,2-diol-1-carboxylate + NAD+ => 3-Fluorocatechol + CO2 + NADH in the cytosol. 3-fluorocyclohexadiene-cis,cis-1,2-diol-1-carboxylate:NAD+oxidoreductase (decarboxylating), encoded by WP_000347633.1.
- 4-Fluorocyclohexadiene-cis,cis-1,2-diol-1-carboxylate + NAD+ <=> 4-Fluorocatechol + CO2 + NADH in the cytosol. 4-fluorocyclohexadiene-cis,cis-1,2-diol-1-carboxylate:NAD+oxidoreductase (decarboxylating), encoded by WP_000347633.1.
- 5-Fluorocyclohexadiene-cis,cis-1,2-diol-1-carboxylate + NAD+ <=> 4-Fluorocatechol + CO2 + NADH in the cytosol. 5-Fluorocyclohexadiene-cis,cis-1,2-diol-1-carboxylate:NAD+oxidoreductase (decarboxylating), encoded by WP_000347633.1.